akk_GCF_023516715.1 (Zhangjyfree/fast-mic-manuscript): methylerythritol phosphate pathway I
Organism: an organism or community that the file does not name
14 reactions and 5 genes.

1. CTP: 2-C-Methyl-D-erythritol 4-phosphate cytidylyltransferase, EC 2.7.7.60
   CTP + 2-C-methyl-D-erythritol4-phosphate <=> PPi + 4--cytidine5-diphospho-2-C-methyl-D-erythritol  (cytosol)

2. ATP:4-(Cytidine 5'-diphospho)-2-C-methyl-D-erythritol 2-phosphotransferase, EC 2.7.1.148
   ATP + 4--cytidine5-diphospho-2-C-methyl-D-erythritol => H+ + ADP + 2-phospho-4--cytidine5-diphospho-2-C-methyl-D-erythritol  (cytosol)

3. 2-Phospho-4-(cytidine 5'-diphospho)-2-C-methyl-D-erythritol CMP-lyase (cyclizing), EC 4.6.1.12
   2-phospho-4--cytidine5-diphospho-2-C-methyl-D-erythritol => CMP + 2-C-methyl-D-erythritol2-4-cyclodiphosphate  (cytosol)
   Genes: NZ_JAMGSI010000002_1_43

4. 2C-methyl-D-erythritol 2,4 cyclodiphosphate dehydratase, EC 1.17.7.3
   H+ + NADH + 2-C-methyl-D-erythritol2-4-cyclodiphosphate => H2O + NAD + 1-Hydroxy-2-methyl-2-butenyl 4-diphosphate  (cytosol)
   Genes: NZ_JAMGSI010000001_1_84

5. isopentenyl-diphosphate:NAD(P)+ oxidoreductase, EC 1.17.7.4
   H+ + NADPH + 1-Hydroxy-2-methyl-2-butenyl 4-diphosphate => H2O + NADP + Isopentenyldiphosphate  (cytosol)
   Genes: NZ_JAMGSI010000001_1_459

6. Isopentenyl-diphosphate delta3-delta2-isomerase, EC 5.3.3.2
   Isopentenyldiphosphate <=> DMAPP  (cytosol)

7. 1-hydroxy-2-methyl-2-(E)-butenyl 4-diphosphate reductase (dmpp), EC 1.17.7.4
   H2O + NAD + DMAPP => H+ + NADH + 1-Hydroxy-2-methyl-2-butenyl 4-diphosphate  (cytosol)
   Genes: NZ_JAMGSI010000001_1_459

8. dimethyallyl diphosphate:NADP+ oxidoreductase, EC 1.17.7.4
   H+ + NADPH + 1-Hydroxy-2-methyl-2-butenyl 4-diphosphate => H2O + NADP + DMAPP  (cytosol)
   Genes: NZ_JAMGSI010000001_1_459

9. isopentenyl-diphosphate:NAD+ oxidoreductase, EC 1.17.7.4
   H+ + NADH + 1-Hydroxy-2-methyl-2-butenyl 4-diphosphate => H2O + NAD + Isopentenyldiphosphate  (cytosol)
   Genes: NZ_JAMGSI010000001_1_459

10. (E)-4-hydroxy-3-methylbut-2-enyl-diphosphate synthase, EC 1.17.7.3
   2 H+ + 2-C-methyl-D-erythritol2-4-cyclodiphosphate + 2 Reducedferredoxin => H2O + 1-Hydroxy-2-methyl-2-butenyl 4-diphosphate + 2 Oxidizedferredoxin  (cytosol)
   Genes: NZ_JAMGSI010000001_1_84

11. 1-Deoxy-D-xylulose-5-phosphate pyruvate-lyase (carboxylating), EC 2.2.1.7
   H+ + Pyruvate + Glyceraldehyde3-phosphate => CO2 + 1-deoxy-D-xylulose5-phosphate  (cytosol)
   Genes: NZ_JAMGSI010000003_1_114

12. 1-Deoxy-D-xylulose-5-phosphate isomeroreductase, EC 1.1.1.267
   NADP + 2-C-methyl-D-erythritol4-phosphate <=> H+ + NADPH + 1-deoxy-D-xylulose5-phosphate  (cytosol)
   Genes: NZ_JAMGSI010000001_1_573

13. dTDP-4-amino-4,6-dideoxy-D-glucose acetyltransferase, EC 4.6.1.12
   Acetyl-CoA + dTDP-4-amino-4,6-dideoxy-D-galactose => H+ + CoA + dTDP-4-acetamido-4,6-dideoxy-D-galactose  (cytosol)
   Genes: NZ_JAMGSI010000002_1_43

14. Isopentenyl phosphate isomerase, EC 5.3.3.2
   Isopentenyl phosphate <=> DMAP  (cytosol)

Genes: NZ_JAMGSI010000003_1_114, NZ_JAMGSI010000002_1_43, NZ_JAMGSI010000001_1_573, NZ_JAMGSI010000001_1_459, NZ_JAMGSI010000001_1_84